# Cardiolipin Biosynthesis CL(10:0/10:0/i-16:0/i-18:0) (SMP0175789)

Organism: Homo sapiens
Category: Metabolic

## Summary
Cardiolipin (CL) is an important component of the inner mitochondrial membrane where it constitutes about 20% of the total lipid composition. It is essential for the optimal function of numerous enzymes that are involved in mitochondrial energy metabolism (Wikipedia). Cardiolipin biosynthesis occurs mainly in the mitochondria, but there also exists an alternative synthesis route for CDP-diacylglycerol that takes place in the endoplasmic reticulum. This second route may supplement this pathway. All membrane-localized enzymes are coloured dark green in the image. First, dihydroxyacetone phosphate (or glycerone phosphate) from glycolysis is used by the cytosolic enzyme glycerol-3-phosphate dehydrogenase [NAD(+)] to synthesize sn-glycerol 3-phosphate. Second, the mitochondrial outer membrane enzyme glycerol-3-phosphate acyltransferase esterifies an acyl-group to the sn-1 position of sn-glycerol 3-phosphate to form 1-acyl-sn-glycerol 3-phosphate (lysophosphatidic acid or LPA). Third, the enzyme 1-acyl-sn-glycerol-3-phosphate acyltransferase converts LPA into phosphatidic acid (PA or 1,2-diacyl-sn-glycerol 3-phosphate) by esterifying an acyl-group to the sn-2 position of the glycerol backbone. PA is then transferred to the inner mitochondrial membrane to continue cardiolipin synthesis. Fourth, magnesium-dependent phosphatidate cytidylyltransferase catalyzes the conversion of PA into CDP-diacylglycerol. Fifth, CDP-diacylglycerol--glycerol-3-phosphate 3-phosphatidyltransferase synthesizes phosphatidylglycerophosphate (PGP). Sixth, phosphatidylglycerophosphatase and protein-tyrosine phosphatase dephosphorylates PGP to form phosphatidylglycerol (PG). Last, cardiolipin synthase catalyzes the synthesis of cardiolipin by transferring a phosphatidyl group from a second CDP-diacylglycerol to PG. It requires a divalent metal cation cofactor.

## Proteins
Glycerol-3-phosphate dehydrogenase [NAD(+)], cytoplasmic (GPD1, P21695); 1-Acyl-sn-glycerol-3-phosphate acyltransferase epsilon (AGPAT5, Q9NUQ2); Phosphatidate cytidylyltransferase 2 (CDS2, O95674); CDP-diacylglycerol--glycerol-3-phosphate 3-phosphatidyltransferase, mitochondrial (PGS1, Q32NB8); Phosphatidylglycerophosphatase and protein-tyrosine phosphatase 1 (PTPMT1, Q8WUK0); Cardiolipin synthase (CRLS1, Q9UJA2); Glycerol-3-phosphate acyltransferase

## Genes in the diagram
GPAM

## Metabolites
CDP-DG(10:0/10:0); CDP-DG(i-16:0/i-18:0); Coenzyme A; Cytidine monophosphate; Cytidine triphosphate; Decanoyl-CoA; Dihydroxyacetone phosphate; Glycerol 3-phosphate; Hydrogen Ion; LysoPA(10:0/0:0); NAD; NADH; PA(10:0/10:0); PG(16:0/16:0); PGP(10:0/10:0); Phosphate; Pyrophosphate; Water

## Reactions among these elements
1. Dihydroxyacetone phosphate + NADH => Glycerol 3-phosphate + NAD; catalyst: Glycerol-3-phosphate dehydrogenase [NAD(+)], cytoplasmic (GPD1)
2. Decanoyl-CoA + Glycerol 3-phosphate => Coenzyme A + LysoPA(10:0/0:0); catalyst: Glycerol-3-phosphate acyltransferase (GPAM), glycerol-3-phosphate acyltransferase
3. LysoPA(10:0/0:0) + Decanoyl-CoA => Coenzyme A + PA(10:0/10:0); catalyst: 1-Acyl-sn-glycerol-3-phosphate acyltransferase epsilon

## References
PMID 16678169, PMID 21173190, PMID 22409430, PMID 18238778, PMID 16460752, PMID 24549054, PMID 7772607, PMID 14702039, PMID 17974005